One subsystem of Lactobacillus rhamnosus strain BPL15 (Tjmoutinho/Lactobacillus), a genome-scale metabolic model of Lacticaseibacillus rhamnosus: 4 reactions and 2 genes.
The model file names no subsystems; reactions are grouped by the subsystem or pathway that their identifiers have in BiGG, VMH, KEGG or MetaCyc, so a group may be only a fragment of its pathway.

1. rxn04779, EC 3.5.4.-
   H2O + H+ + Cyromazine <=> NH3 + N-Cyclopropylammeline  (cytosol)
   Genes: 47715__SBML_DOTwSBML_DOT__peg_._2255

2. rxn04780, EC 3.5.4.-
   H2O + H+ + N-Cyclopropylammeline <=> NH3 + N-Cyclopropylammelide  (cytosol)
   Genes: 47715__SBML_DOTwSBML_DOT__peg_._2255

3. rxn04781, EC 3.5.4.-
   H2O + H+ + N-Cyclopropylammelide <=> Cyanuric acid + Cyclopropylamine  (cytosol)
   Genes: 47715__SBML_DOTwSBML_DOT__peg_._2255

4. biuret amidohydrolase, EC 3.5.1.84
   H2O + Biuret <=> NH3 + Allophanate  (cytosol)
   Genes: 47715__SBML_DOTwSBML_DOT__peg_._2428

Subsystem: Atrazine degradation